retinoate biosynthesis I in Limosilactobacillus reuteri
Subsystem of I49 (AGStecher/OMM12-Resource), a genome-scale metabolic model of Limosilactobacillus reuteri. It holds 3 reactions and 2 genes.

- NAD + Retinol <-> H+ + NADH + Retinal in the cytosol. Retinol:NAD+ oxidoreductase (EC 1.1.1.1), encoded by QQR15284_1. KEGG R02124; MetaNetX MNXR103439.
- H2O + NAD + Retinal <-> 2 H+ + NADH + Tretin M in the cytosol. retinal:NAD+ oxidoreductase (EC 1.2.1.36), encoded by QQR15551_1. KEGG R02123; MetaNetX MNXR103412.
- H2O + NAD + 9-cis-Retinal <-> 2 H+ + NADH + 9-cis-Retinoic acid in the cytosol. retinal:NAD+ oxidoreductase (EC 1.2.1.36), encoded by QQR15551_1. KEGG R08385; MetaNetX MNXR111930.